FNEB7-bin-4_model_KBase_model (celawson87/reverseEcology): genome-scale metabolic model of an organism or community that the file does not name
File FNEB7-bin-4.xml in the GitHub repository celawson87/reverseEcology.

The model has 1230 reactions, 1409 metabolites and 762 genes. Metabolites by compartment: cytosol_0 1245, extracellular_0 164.
The model file names no subsystems; reactions are grouped by the subsystem or pathway that their identifiers have in BiGG, VMH, KEGG or MetaCyc, so a group may be only a fragment of its pathway.

Subsystems (reactions, genes):
- Reactions with no subsystem: 317, 280
- Transport: 95, 110
- Exchange and demand reactions: 83, 0
- Purine metabolism: 55, 45
- Pyrimidine metabolism: 37, 36
- Arginine and proline metabolism: 33, 36
- Glycine, serine and threonine metabolism: 26, 38
- Fatty acid biosynthesis: 25, 23
- Glycolysis / Gluconeogenesis: 20, 43
- Valine, leucine and isoleucine degradation: 18, 10
- Fatty acid elongation: 18, 5
- Histidine metabolism: 17, 30
- Phenylalanine, tyrosine and tryptophan biosynthesis: 17, 19
- Porphyrin and chlorophyll metabolism: 16, 17
- Alanine, aspartate and glutamate metabolism: 16, 22
- Pentose phosphate pathway: 14, 23
- Propanoate metabolism: 13, 14
- Pantothenate and CoA biosynthesis: 13, 13
- Nicotinate and nicotinamide metabolism: 13, 13
- Folate biosynthesis: 12, 8
- Cysteine and methionine metabolism: 12, 16
- Terpenoid backbone biosynthesis: 12, 10
- Glyoxylate and dicarboxylate metabolism: 12, 15
- Vitamin B6 metabolism: 11, 8
- Fructose and mannose metabolism: 10, 13
- Pentose and glucuronate interconversions: 10, 22
- Valine, leucine and isoleucine biosynthesis: 10, 6
- Naphthalene degradation: 10, 8
- Galactose metabolism: 10, 10
- Citrate cycle (TCA cycle): 9, 8
- Amino sugar and nucleotide sugar metabolism: 9, 10
- Tyrosine metabolism: 9, 14
- Riboflavin metabolism: 8, 5
- Glycerophospholipid metabolism: 8, 11
- Anthocyanin biosynthesis: 8, 2
- Peptidoglycan biosynthesis: 7, 7
- Starch and sucrose metabolism: 7, 8
- Tryptophan metabolism: 7, 6
- beta-Alanine metabolism: 7, 17
- Inositol phosphate metabolism: 7, 8
- Ubiquinone and other terpenoid-quinone biosynthesis: 7, 10
- Streptomycin biosynthesis: 6, 9
- Lysine degradation: 6, 5
- Lysine biosynthesis: 6, 6
- Fatty Acid Degradation: 6, 11
- One carbon pool by folate: 6, 4
- Pyruvate metabolism: 5, 6
- Carotenoid biosynthesis: 5, 3
- Phenylalanine metabolism: 5, 6
- Taurine and hypotaurine metabolism: 5, 6
- Glycerolipid metabolism: 5, 16
- Benzoate degradation: 4, 3
- Methane metabolism: 4, 6
- Phenylpropanoid biosynthesis: 4, 1
- Ascorbate and aldarate metabolism: 4, 3
- Geraniol degradation: 4, 2
- Retinol metabolism: 4, 5
- D-Glutamine and D-glutamate metabolism: 4, 5
- Sphingolipid metabolism: 3, 3
- alpha-Linolenic acid metabolism: 3, 1
- Polycyclic aromatic hydrocarbon degradation: 3, 4
- Chlorocyclohexane and chlorobenzene degradation: 3, 4
- Butanoate metabolism: 3, 7
- Chloroalkane and chloroalkene degradation: 3, 5
- Drug metabolism - cytochrome P450: 3, 4
- Glutathione metabolism: 3, 11
- Limonene and pinene degradation: 2, 1
- Carbon fixation pathways in prokaryotes: 2, 5
- Carbon fixation in photosynthetic organisms: 2, 6
- Primary bile acid biosynthesis: 2, 1
- Arachidonic acid metabolism: 2, 1
- Ether lipid metabolism: 2, 1
- D-Arginine and D-ornithine metabolism: 2, 1
- Xylene degradation: 2, 1
- Styrene degradation: 2, 2
- sophoraflavanone G biosynthesis: 2, 2
- Steroid biosynthesis: 2, 2
- aerobic respiration I (cytochrome c): 2, 5
- Thiamine metabolism: 2, 2
- Zeatin biosynthesis: 2, 1
- long-chain fatty acid activation: 2, 4
- Drug metabolism - other enzymes: 2, 2
- superpathway of purines degradation in plants: 1, 1
- (aminomethyl)phosphonate degradation: 1, 1
- kievitone detoxification: 1, 1
- Phosphonate and phosphinate metabolism: 1, 1
- fructan biosynthesis: 1, 1
- citrate lyase activation: 1, 2
- catechol degradation to beta-ketoadipate: 1, 1
- Clavulanic acid biosynthesis: 1, 1
- Aminobenzoate degradation: 1, 1
- acetyl-CoA fermentation to butanoate II: 1, 1
- Lipoic acid metabolism: 1, 1
- Indole alkaloid biosynthesis: 1, 1
- superoxide radicals degradation: 1, 1
- superpathway of chorismate metabolism: 1, 1
- TCA cycle VII (acetate-producers): 1, 1
- Nitrogen metabolism: 1, 2
- Dioxin degradation: 1, 3
- heterolactic fermentation: 1, 1
- ATP biosynthesis: 1, 5
- D-Alanine metabolism: 1, 4
- Caprolactam degradation: 1, 1
- Lipopolysaccharide biosynthesis: 1, 1
- lactose degradation II: 1, 1
- acetoin degradation: 1, 1
- Toluene degradation: 1, 1
- Cyanoamino acid metabolism: 1, 3
- ophiobolin F biosynthesis: 1, 1
- enterobacterial common antigen biosynthesis: 1, 1
- Metabolism of xenobiotics by cytochrome P450: 1, 4
- L-methionine salvage from L-homocysteine: 1, 1
- L-lysine biosynthesis V: 1, 1
- Sesquiterpenoid and triterpenoid biosynthesis: 1, 1
- Atrazine degradation: 1, 2
- superpathway of cytosolic glycolysis (plants), pyruvate dehydrogenase and TCA cycle: 1, 1
- trehalose biosynthesis I: 1, 1
- arsenic detoxification (mammals): 1, 1
- superpathway of histidine, purine, and pyrimidine biosynthesis: 1, 1
- Sulfur metabolism: 1, 1
- sedoheptulose bisphosphate bypass: 1, 1
- Polyketide sugar unit biosynthesis: 1, 1
- Glycosphingolipid biosynthesis - ganglio series: 1, 1
- pentose phosphate pathway (oxidative branch) I: 1, 1
- 2'-deoxymugineic acid phytosiderophore biosynthesis: 1, 1

Biomass reaction GramPositiveBiomass auto biomass: 0.00793966 Sulfate + Protein biosynthesis + 0.0134367 dATP + 0.409331 Glycine + 0.00793966 Co2+ + 0.00180606 Peptidoglycan polymer (n subunits) + 0.00793966 Spermidine + 0.00793966 Calomide + 0.113498 L-Methionine + 0.0819482 L-Histidine + 0.00793966 Zn2+ + 0.307716 L-Valine + 0.00180606 Isoheptadecanoyllipoteichoic acid (n=24), linked, D-alanine substituted + 0.00793966 10-Formyltetrahydrofolate + 0.267561 L-Alanine + 0.00180606 Isoheptadecanoyllipoteichoic acid (n=24), linked, unsubstituted + 0.161028 L-Proline + 0.00858713 phosphatidylethanolamine dioctadecanoyl + DNA replication + 41.2914 ATP + 0.00793966 Ca2+ + 0.00793966 ACP + 0.00858713 Stearoylcardiolipin (B. subtilis) + 0.00793966 Tetrahydrofolate + 0.00793966 Cl- + 0.00793966 Riboflavin + 0.00180606 Stearoyllipoteichoic acid (n=24), linked, N-acetyl-D-glucosamine + 0.00793966 Menaquinone 8 + 0.00793966 FAD + 0.00793966 Siroheme + 0.261005 L-Glutamate + 0.261005 L-Glutamine + RNA transcription + 0.0134367 TTP + 0.00793966 NADP + 0.00180606 tcam + 0.00793966 GSH + 0.00858713 Phosphatidylglycerol dioctadecanoyl + 0.00180606 Isoheptadecanoyllipoteichoic acid (n=24), linked, glucose substituted + 0.00180606 Isoheptadecanoyllipoteichoic acid (n=24), linked, N-acetyl-D-glucosamine + 0.00858713 Dianteisoheptadecanoylphosphatidylethanolamine + 0.00180606 glycerol teichoic acid (n=45), linked, glucose substituted + 0.00793966 5-Methyltetrahydrofolate + 0.00793966 K+ + 0.34746 L-Leucine + 0.00180606 Anteisoheptadecanoyllipoteichoic acid (n=24), linked, D-alanine substituted + 0.00858713 Diisoheptadecanoylphosphatidylethanolamine + 0.00180606 glycerol teichoic acid (n=45), linked, D-ala substituted + 0.00858713 Dianteisoheptadecanoylphosphatidylglycerol + 0.00793966 fe3 + 0.0134367 dCTP + 0.176189 L-Phenylalanine + 0.00793966 TPP + 0.11104 L-Tyrosine + 0.00858713 Anteisoheptadecanoylcardiolipin (B. subtilis) + 0.00858713 Diisoheptadecanoylphosphatidylglycerol + 0.00180606 Anteisoheptadecanoyllipoteichoic acid (n=24), linked, N-acetyl-D-glucosamine + 0.186842 L-Threonine + 0.0282247 UTP + 0.00793966 2-Demethylmenaquinone 8 + 0.00180606 Stearoyllipoteichoic acid (n=24), linked, glucose substituted + 41.257 H+ + 0.216753 L-Serine + 0.270429 L-Isoleucine + 0.0134367 dGTP + 0.0424026 GTP + 0.00180606 Anteisoheptadecanoyllipoteichoic acid (n=24), linked, glucose substituted + 0.00180606 Bactoprenyl diphosphate + 0.00793966 Mg + 0.00793966 Heme + 0.00793966 Pyridoxal phosphate + 0.00793966 S-Adenosyl-L-methionine + 0.00180606 Anteisoheptadecanoyllipoteichoic acid (n=24), linked, unsubstituted + 0.148326 L-Aspartate + 0.0544956 L-Tryptophan + 0.00793966 Putrescine + 0.193398 L-Arginine + 0.00793966 Ubiquinone-8 + 0.00793966 Mn2+ + 0.00180606 Stearoyllipoteichoic acid (n=24), linked, D-alanine substituted + 0.056954 L-Cysteine + 0.00180606 glycerol teichoic acid (n=45), linked, unsubstituted + 0.323695 L-Lysine + 0.00793966 NAD + 0.00793966 CoA + 0.00793966 Cu2+ + 0.0261242 CTP + 0.00180606 Stearoyllipoteichoic acid (n=24), linked, unsubstituted + 0.148326 L-Asparagine + 0.00858713 Isoheptadecanoylcardiolipin (B. subtilis) + 0.00793966 Fe2+ => 45.354 H2O + Biomass + 0.184893 PPi + 41.257 ADP + 41.2491 Phosphate + 0.00793966 Dimethylbenzimidazole + 0.00793966 Cobinamide + 0.00793966 apo-ACP + 0.00722423 Peptidoglycan polymer (n-1 subunits)